heterolactic fermentation in an organism or community that the file does not name
Subsystem of Mergem of draft translated to metanetx (mergem v1.1.0) (natJimenez/eukaryo_methods), a genome-scale metabolic model of an organism or community that the file does not name. It holds 14 reactions and 131 genes.
The model file names no subsystems; reactions are grouped by the subsystem or pathway that their identifiers have in BiGG, VMH, KEGG or MetaCyc, so a group may be only a fragment of its pathway.

reaction | equation | compartment | EC | gene rule | PMID
MNXR97932: enolase | 2-phospho-D-glycerate <=> phosphoenolpyruvate + H2O | cytosol | - | gp_EGW__ZERO____SEVEN____NINE____NINE____SIX______FOUR____SIX______ONE__ or gp_EGW__ONE____THREE____SIX____THREE____FOUR______FOUR____SIX______ONE__ or gp_EGV__NINE____NINE____FIVE____FIVE____ZERO______FOUR____SIX______ONE__ or gp_EGV__NINE____SIX____SEVEN____ONE____ZERO______FOUR____SIX______ONE__ or gp_EGW__ONE____THREE____SIX____THREE____THREE______FOUR____SIX______ONE__ or gp_EGW__ZERO____FIVE____ZERO____FIVE____SIX______FOUR____SIX______ONE__ or gp_EGW__ZERO____ONE____EIGHT____SEVEN____THREE______FOUR____SIX______ONE__ or gp_EGV__NINE____TWO____NINE____SIX____NINE______FOUR____SIX______ONE__ or gp_EGV__NINE____EIGHT____ONE____FIVE____FOUR______FOUR____SIX______ONE__ or gp_EGV__NINE____THREE____ZERO____TWO____THREE______FOUR____SIX______ONE__ or gp_EGV__NINE____TWO____ZERO____TWO____THREE______FOUR____SIX______ONE__ or gp_EGV__NINE____NINE____FIVE____FIVE____ONE______FOUR____SIX______ONE__ or gp_EGW__ONE____THREE____SIX____THREE____TWO______FOUR____SIX______ONE__ or gp_EGV__NINE____SIX____FOUR____FOUR____NINE______FOUR____SIX______ONE__ or gp_EGW__ZERO____ONE____SEVEN____ONE____ZERO______FOUR____SIX______ONE__ or gp_EGW__ONE____FIVE____ZERO____SIX____FIVE______FOUR____SIX______ONE__ or gp_EGV__NINE____EIGHT____FIVE____FOUR____EIGHT______FOUR____SIX______ONE__ or gp_EGV__NINE____THREE____NINE____FOUR____THREE______FOUR____SIX______ONE__ | -
MNXR103371: pyruvate kinase | H+ + phosphoenolpyruvate + ADP => pyruvate + ATP | cytosol | - | gp_EGV__NINE____EIGHT____ZERO____SEVEN____SEVEN______FOUR____SIX______ONE__ or gp_EGW__ZERO____NINE____EIGHT____ONE____FOUR______FOUR____SIX______ONE__ or gp_EGW__ONE____FIVE____ONE____TWO____FIVE______FOUR____SIX______ONE__ or gp_EGV__NINE____ONE____NINE____THREE____EIGHT______FOUR____SIX______ONE__ or gp_EGV__NINE____FOUR____SIX____NINE____EIGHT______FOUR____SIX______ONE__ or gp_EGW__ZERO____FOUR____FIVE____TWO____FIVE______FOUR____SIX______ONE__ or gp_EGW__ZERO____FOUR____SEVEN____THREE____TWO______FOUR____SIX______ONE__ | -
MNXR101037: D-lactate dehydrogenase | pyruvate + NADH + H+ => (R)-lactate + NAD+ | cytosol | - | gp_EGW__ONE____TWO____NINE____EIGHT____SEVEN______FOUR____SIX______ONE__ | -
MNXR101040: L-lactate dehydrogenase | (S)-lactate + NAD+ <=> pyruvate + NADH + H+ | cytosol | - | gp_EGV__NINE____ONE____EIGHT____ONE____FOUR______FOUR____SIX______ONE__ or gp_EGW__ZERO____THREE____SEVEN____SIX____ONE______FOUR____SIX______ONE__ or gp_EGW__ZERO____TWO____NINE____FOUR____FOUR______FOUR____SIX______ONE__ or gp_EGW__ZERO____ZERO____THREE____EIGHT____TWO______FOUR____SIX______ONE__ or gp_EGW__ZERO____ZERO____THREE____EIGHT____THREE______FOUR____SIX______ONE__ or gp_EGW__ZERO____ZERO____FIVE____SIX____SEVEN______FOUR____SIX______ONE__ or gp_EGW__ZERO____SIX____ZERO____ZERO____FIVE______FOUR____SIX______ONE__ or gp_EGW__ZERO____THREE____TWO____ONE____FOUR______FOUR____SIX______ONE__ or gp_EGV__NINE____FOUR____TWO____THREE____NINE______FOUR____SIX______ONE__ or gp_EGW__ZERO____SIX____ZERO____ZERO____FOUR______FOUR____SIX______ONE__ | -
MNXR95725~: ethanol dehydrogenase | ethanol + NAD+ <=> acetaldehyde + NADH + H+ | cytosol | - | gp_EGW__ZERO____FOUR____ONE____NINE____SEVEN______FOUR____SIX______ONE__ or gp_EGW__ZERO____THREE____TWO____EIGHT____EIGHT______FOUR____SIX______ONE__ or gp_EGV__NINE____FIVE____SIX____FOUR____ONE______FOUR____SIX______ONE__ or gp_EGW__ONE____FIVE____ONE____ONE____SEVEN______FOUR____SIX______ONE__ or gp_EGW__ONE____FOUR____FOUR____ONE____THREE______FOUR____SIX______ONE__ or gp_EGW__ONE____TWO____FOUR____THREE____NINE______FOUR____SIX______ONE__ or gp_EGV__NINE____ONE____NINE____FOUR____NINE______FOUR____SIX______ONE__ or gp_EGW__ONE____FIVE____ONE____ONE____ONE______FOUR____SIX______ONE__ or gp_EGW__ZERO____THREE____TWO____EIGHT____NINE______FOUR____SIX______ONE__ | -
MNXR99652: fructokinase | β-D-fructofuranose + ATP => H+ + β-D-fructofuranose 6-phosphate + ADP | cytosol | - | gp_EGV__NINE____THREE____SEVEN____EIGHT____FOUR______FOUR____SIX______ONE__ or gp_EGV__NINE____FIVE____EIGHT____SIX____TWO______FOUR____SIX______ONE__ or gp_EGW__ZERO____EIGHT____SIX____TWO____SIX______FOUR____SIX______ONE__ or gp_EGV__NINE____THREE____SEVEN____EIGHT____THREE______FOUR____SIX______ONE__ or gp_EGV__NINE____SIX____THREE____FOUR____ZERO______FOUR____SIX______ONE__ or gp_EGW__ZERO____TWO____FOUR____TWO____ZERO______FOUR____SIX______ONE__ or gp_EGV__NINE____SIX____FOUR____EIGHT____NINE______FOUR____SIX______ONE__ | -
MNXR100040~: glyceraldehyde-3-phosphate dehydrogenase | D-glyceraldehyde 3-phosphate + phosphate + NAD+ <=> H+ + 3-phospho-D-glyceroyl-phosphate + NADH | cytosol | - | gp_EGW__ZERO____ONE____FIVE____ZERO____THREE______FOUR____SIX______ONE__ or gp_EGW__ZERO____EIGHT____FIVE____FOUR____FOUR______FOUR____SIX______ONE__ or gp_EGV__NINE____FIVE____NINE____SEVEN____THREE______FOUR____SIX______ONE__ or gp_EGV__NINE____EIGHT____TWO____ONE____SIX______FOUR____SIX______ONE__ or gp_EGV__NINE____EIGHT____FIVE____TWO____FOUR______FOUR____SIX______ONE__ or gp_EGV__NINE____TWO____ONE____NINE____SIX______FOUR____SIX______ONE__ or gp_EGV__NINE____SIX____SEVEN____ONE____SEVEN______FOUR____SIX______ONE__ or gp_EGW__ONE____ZERO____TWO____ZERO____FIVE______FOUR____SIX______ONE__ or gp_EGW__ZERO____ZERO____THREE____ONE____ONE______FOUR____SIX______ONE__ or gp_EGV__NINE____FIVE____TWO____FOUR____ONE______FOUR____SIX______ONE__ or gp_EGV__NINE____SEVEN____FIVE____SEVEN____ZERO______FOUR____SIX______ONE__ or gp_EGW__ONE____THREE____TWO____EIGHT____FOUR______FOUR____SIX______ONE__ or gp_EGW__ZERO____NINE____SEVEN____SEVEN____ONE______FOUR____SIX______ONE__ or gp_EGW__ONE____ZERO____TWO____SIX____SIX______FOUR____SIX______ONE__ or gp_EGV__NINE____EIGHT____TWO____ONE____SEVEN______FOUR____SIX______ONE__ or gp_EGW__ZERO____ZERO____FIVE____ZERO____THREE______FOUR____SIX______ONE__ or gp_EGW__ZERO____THREE____EIGHT____THREE____THREE______FOUR____SIX______ONE__ or gp_EGV__NINE____ONE____SEVEN____ZERO____SIX______FOUR____SIX______ONE__ or gp_EGW__ONE____ZERO____SEVEN____NINE____FIVE______FOUR____SIX______ONE__ or gp_EGW__ZERO____THREE____FIVE____SIX____FIVE______FOUR____SIX______ONE__ or gp_EGW__ONE____THREE____EIGHT____ZERO____FOUR______FOUR____SIX______ONE__ or gp_EGV__NINE____SEVEN____FIVE____SIX____NINE______FOUR____SIX______ONE__ or gp_EGW__ZERO____SEVEN____SEVEN____TWO____ONE______FOUR____SIX______ONE__ or gp_EGV__NINE____ONE____SEVEN____ZERO____ONE______FOUR____SIX______ONE__ or gp_EGV__NINE____THREE____ZERO____NINE____NINE______FOUR____SIX______ONE__ or gp_EGW__ZERO____SEVEN____ONE____EIGHT____ZERO______FOUR____SIX______ONE__ or gp_EGW__ZERO____NINE____SIX____SEVEN____FIVE______FOUR____SIX______ONE__ or gp_EGW__ZERO____ONE____FOUR____ONE____EIGHT______FOUR____SIX______ONE__ or gp_EGV__NINE____THREE____FIVE____TWO____EIGHT______FOUR____SIX______ONE__ or gp_EGV__NINE____THREE____FIVE____TWO____SIX______FOUR____SIX______ONE__ or gp_EGV__NINE____NINE____SIX____THREE____EIGHT______FOUR____SIX______ONE__ or gp_EGW__ZERO____SEVEN____SEVEN____THREE____SEVEN______FOUR____SIX______ONE__ or gp_EGV__NINE____ONE____EIGHT____NINE____SIX______FOUR____SIX______ONE__ or gp_EGW__ONE____THREE____THREE____FIVE____FIVE______FOUR____SIX______ONE__ or gp_EGW__ONE____ZERO____ZERO____EIGHT____SEVEN______FOUR____SIX______ONE__ or gp_EGW__ZERO____ZERO____ONE____FIVE____NINE______FOUR____SIX______ONE__ or gp_EGV__NINE____FOUR____SIX____EIGHT____NINE______FOUR____SIX______ONE__ or gp_EGW__ZERO____FOUR____THREE____FOUR____SEVEN______FOUR____SIX______ONE__ or gp_EGV__NINE____TWO____SIX____ONE____THREE______FOUR____SIX______ONE__ or gp_EGV__NINE____ONE____SEVEN____ZERO____SEVEN______FOUR____SIX______ONE__ or gp_EGV__NINE____NINE____SIX____SEVEN____EIGHT______FOUR____SIX______ONE__ or gp_EGV__NINE____FOUR____FIVE____TWO____THREE______FOUR____SIX______ONE__ or gp_EGV__NINE____ONE____SEVEN____ZERO____ZERO______FOUR____SIX______ONE__ or gp_EGW__ZERO____NINE____SEVEN____SEVEN____ZERO______FOUR____SIX______ONE__ or gp_EGW__ZERO____ONE____FIVE____SIX____FIVE______FOUR____SIX______ONE__ or gp_EGW__ONE____TWO____FOUR____SEVEN____NINE______FOUR____SIX______ONE__ or gp_EGW__ZERO____THREE____EIGHT____NINE____SEVEN______FOUR____SIX______ONE__ or gp_EGW__ONE____ZERO____TWO____ZERO____EIGHT______FOUR____SIX______ONE__ or gp_EGV__NINE____ONE____EIGHT____NINE____FIVE______FOUR____SIX______ONE__ or gp_EGW__ZERO____EIGHT____EIGHT____FOUR____FIVE______FOUR____SIX______ONE__ or gp_EGV__NINE____SIX____ZERO____SEVEN____THREE______FOUR____SIX______ONE__ or gp_EGV__NINE____SIX____SEVEN____NINE____TWO______FOUR____SIX______ONE__ or gp_EGW__ZERO____ZERO____SEVEN____TWO____ZERO______FOUR____SIX______ONE__ or gp_EGV__NINE____SIX____NINE____NINE____FIVE______FOUR____SIX______ONE__ or gp_EGW__ZERO____FOUR____ONE____FOUR____SEVEN______FOUR____SIX______ONE__ or gp_EGW__ZERO____THREE____SEVEN____ZERO____NINE______FOUR____SIX______ONE__ or gp_EGV__NINE____EIGHT____THREE____EIGHT____ONE______FOUR____SIX______ONE__ or gp_EGV__NINE____EIGHT____THREE____SEVEN____NINE______FOUR____SIX______ONE__ or gp_EGV__NINE____THREE____FIVE____TWO____SEVEN______FOUR____SIX______ONE__ or gp_EGW__ZERO____NINE____SEVEN____EIGHT____THREE______FOUR____SIX______ONE__ or gp_EGV__NINE____THREE____SIX____FOUR____THREE______FOUR____SIX______ONE__ or gp_EGW__ZERO____ONE____EIGHT____ONE____FIVE______FOUR____SIX______ONE__ or gp_EGV__NINE____FOUR____FIVE____TWO____TWO______FOUR____SIX______ONE__ or gp_EGV__NINE____THREE____SIX____FIVE____NINE______FOUR____SIX______ONE__ | -
MNXR102538~: phosphoglycerate kinase | 3-phospho-D-glycerate + ATP <=> 3-phospho-D-glyceroyl-phosphate + ADP | cytosol | - | gp_EGW__ZERO____THREE____SEVEN____NINE____THREE______FOUR____SIX______ONE__ or gp_EGW__ZERO____ZERO____THREE____ONE____TWO______FOUR____SIX______ONE__ or gp_EGW__ZERO____SEVEN____SIX____NINE____THREE______FOUR____SIX______ONE__ or gp_EGW__ZERO____FIVE____EIGHT____THREE____THREE______FOUR____SIX______ONE__ or gp_EGW__ZERO____THREE____SEVEN____NINE____TWO______FOUR____SIX______ONE__ | -
MNXR100612: glucokinase | D-glucopyranose + ATP => D-glucopyranose 6-phosphate + ADP + H+ | cytosol | - | gp_EGV__NINE____THREE____SEVEN____EIGHT____FOUR______FOUR____SIX______ONE__ or gp_EGV__NINE____FIVE____EIGHT____SIX____TWO______FOUR____SIX______ONE__ or gp_EGW__ZERO____EIGHT____SIX____TWO____SIX______FOUR____SIX______ONE__ or gp_EGV__NINE____THREE____SEVEN____EIGHT____THREE______FOUR____SIX______ONE__ or gp_EGV__NINE____SIX____THREE____FOUR____ZERO______FOUR____SIX______ONE__ or gp_EGW__ZERO____TWO____FOUR____TWO____ZERO______FOUR____SIX______ONE__ or gp_EGV__NINE____SIX____FOUR____EIGHT____NINE______FOUR____SIX______ONE__ | -
MNXR99907~~~: glucose-6-phosphate dehydrogenase | D-glucopyranose 6-phosphate + NADP+ => 6-phospho D-glucono-1,5-lactone + NADPH + H+ | cytosol | - | gp_EGW__ONE____ONE____THREE____EIGHT____ZERO______FOUR____SIX______ONE__ or gp_EGV__NINE____SIX____SIX____ZERO____SEVEN______FOUR____SIX______ONE__ | -
MNXR188641: 6-phosphogluconolactonase | 6-phospho D-glucono-1,5-lactone + H2O => D-gluconate 6-phosphate + H+ | cytosol | - | gp_EGV__NINE____SEVEN____FOUR____SEVEN____FIVE______FOUR____SIX______ONE__ or gp_EGV__NINE____SIX____SIX____ZERO____SEVEN______FOUR____SIX______ONE__ | -
MNXR115649: phosphogluconate dehydrogenase [NAD(P)+-dependent, decarboxylating] | D-gluconate 6-phosphate + NAD(P)+ => CO2 + NAD(P)H + D-ribulose 5-phosphate | cytosol | - | gp_EGW__ZERO____EIGHT____FOUR____ZERO____ONE______FOUR____SIX______ONE__ | -
MNXR104083: ribulose-phosphate 3-epimerase | D-ribulose 5-phosphate <=> D-xylulose 5-phosphate | cytosol | - | gp_EGV__NINE____ONE____NINE____FOUR____FOUR______FOUR____SIX______ONE__ | -
MNXR102547~~: phosphoglycerate mutase | 2-phospho-D-glycerate <=> 3-phospho-D-glycerate | cytosol | - | gp_EGV__NINE____THREE____FOUR____SEVEN____FOUR______FOUR____SIX______ONE__ or gp_EGW__ZERO____EIGHT____SIX____ONE____NINE______FOUR____SIX______ONE__ or gp_EGV__NINE____NINE____TWO____EIGHT____TWO______FOUR____SIX______ONE__ or gp_EGV__NINE____EIGHT____FOUR____ZERO____FOUR______FOUR____SIX______ONE__ or gp_EGW__ONE____FOUR____ZERO____FIVE____FOUR______FOUR____SIX______ONE__ | -

Genes: gp_EGW__ZERO____SEVEN____NINE____NINE____SIX______FOUR____SIX______ONE__, gp_EGW__ONE____THREE____SIX____THREE____FOUR______FOUR____SIX______ONE__, gp_EGV__NINE____NINE____FIVE____FIVE____ZERO______FOUR____SIX______ONE__, gp_EGV__NINE____SIX____SEVEN____ONE____ZERO______FOUR____SIX______ONE__, gp_EGW__ONE____THREE____SIX____THREE____THREE______FOUR____SIX______ONE__, gp_EGW__ZERO____FIVE____ZERO____FIVE____SIX______FOUR____SIX______ONE__, gp_EGW__ZERO____ONE____EIGHT____SEVEN____THREE______FOUR____SIX______ONE__, gp_EGV__NINE____TWO____NINE____SIX____NINE______FOUR____SIX______ONE__, gp_EGV__NINE____EIGHT____ONE____FIVE____FOUR______FOUR____SIX______ONE__, gp_EGV__NINE____THREE____ZERO____TWO____THREE______FOUR____SIX______ONE__, gp_EGV__NINE____TWO____ZERO____TWO____THREE______FOUR____SIX______ONE__, gp_EGV__NINE____NINE____FIVE____FIVE____ONE______FOUR____SIX______ONE__, gp_EGW__ONE____THREE____SIX____THREE____TWO______FOUR____SIX______ONE__, gp_EGV__NINE____SIX____FOUR____FOUR____NINE______FOUR____SIX______ONE__, gp_EGW__ZERO____ONE____SEVEN____ONE____ZERO______FOUR____SIX______ONE__, gp_EGW__ONE____FIVE____ZERO____SIX____FIVE______FOUR____SIX______ONE__, gp_EGV__NINE____EIGHT____FIVE____FOUR____EIGHT______FOUR____SIX______ONE__, gp_EGV__NINE____THREE____NINE____FOUR____THREE______FOUR____SIX______ONE__, gp_EGW__ZERO____EIGHT____FOUR____ZERO____ONE______FOUR____SIX______ONE__, gp_EGV__NINE____SEVEN____FOUR____SEVEN____FIVE______FOUR____SIX______ONE__, gp_EGV__NINE____SIX____SIX____ZERO____SEVEN______FOUR____SIX______ONE__, gp_EGW__ZERO____FOUR____ONE____NINE____SEVEN______FOUR____SIX______ONE__, gp_EGW__ZERO____THREE____TWO____EIGHT____EIGHT______FOUR____SIX______ONE__, gp_EGV__NINE____FIVE____SIX____FOUR____ONE______FOUR____SIX______ONE__, gp_EGW__ONE____FIVE____ONE____ONE____SEVEN______FOUR____SIX______ONE__, gp_EGW__ONE____FOUR____FOUR____ONE____THREE______FOUR____SIX______ONE__, gp_EGW__ONE____TWO____FOUR____THREE____NINE______FOUR____SIX______ONE__, gp_EGV__NINE____ONE____NINE____FOUR____NINE______FOUR____SIX______ONE__, gp_EGW__ONE____FIVE____ONE____ONE____ONE______FOUR____SIX______ONE__, gp_EGW__ZERO____THREE____TWO____EIGHT____NINE______FOUR____SIX______ONE__, gp_EGW__ONE____TWO____NINE____EIGHT____SEVEN______FOUR____SIX______ONE__, gp_EGV__NINE____THREE____SEVEN____EIGHT____FOUR______FOUR____SIX______ONE__, gp_EGV__NINE____FIVE____EIGHT____SIX____TWO______FOUR____SIX______ONE__, gp_EGW__ZERO____EIGHT____SIX____TWO____SIX______FOUR____SIX______ONE__, gp_EGV__NINE____THREE____SEVEN____EIGHT____THREE______FOUR____SIX______ONE__, gp_EGV__NINE____SIX____THREE____FOUR____ZERO______FOUR____SIX______ONE__, gp_EGW__ZERO____TWO____FOUR____TWO____ZERO______FOUR____SIX______ONE__, gp_EGV__NINE____SIX____FOUR____EIGHT____NINE______FOUR____SIX______ONE__, gp_EGW__ZERO____ONE____FIVE____ZERO____THREE______FOUR____SIX______ONE__, gp_EGW__ZERO____EIGHT____FIVE____FOUR____FOUR______FOUR____SIX______ONE__, gp_EGV__NINE____FIVE____NINE____SEVEN____THREE______FOUR____SIX______ONE__, gp_EGV__NINE____EIGHT____TWO____ONE____SIX______FOUR____SIX______ONE__, gp_EGV__NINE____EIGHT____FIVE____TWO____FOUR______FOUR____SIX______ONE__, gp_EGV__NINE____TWO____ONE____NINE____SIX______FOUR____SIX______ONE__, gp_EGV__NINE____SIX____SEVEN____ONE____SEVEN______FOUR____SIX______ONE__, gp_EGW__ONE____ZERO____TWO____ZERO____FIVE______FOUR____SIX______ONE__, gp_EGW__ZERO____ZERO____THREE____ONE____ONE______FOUR____SIX______ONE__, gp_EGV__NINE____FIVE____TWO____FOUR____ONE______FOUR____SIX______ONE__, gp_EGV__NINE____SEVEN____FIVE____SEVEN____ZERO______FOUR____SIX______ONE__, gp_EGW__ONE____THREE____TWO____EIGHT____FOUR______FOUR____SIX______ONE__, gp_EGW__ZERO____NINE____SEVEN____SEVEN____ONE______FOUR____SIX______ONE__, gp_EGW__ONE____ZERO____TWO____SIX____SIX______FOUR____SIX______ONE__, gp_EGV__NINE____EIGHT____TWO____ONE____SEVEN______FOUR____SIX______ONE__, gp_EGW__ZERO____ZERO____FIVE____ZERO____THREE______FOUR____SIX______ONE__, gp_EGW__ZERO____THREE____EIGHT____THREE____THREE______FOUR____SIX______ONE__, gp_EGV__NINE____ONE____SEVEN____ZERO____SIX______FOUR____SIX______ONE__, gp_EGW__ONE____ZERO____SEVEN____NINE____FIVE______FOUR____SIX______ONE__, gp_EGW__ZERO____THREE____FIVE____SIX____FIVE______FOUR____SIX______ONE__, gp_EGW__ONE____THREE____EIGHT____ZERO____FOUR______FOUR____SIX______ONE__, gp_EGV__NINE____SEVEN____FIVE____SIX____NINE______FOUR____SIX______ONE__, gp_EGW__ZERO____SEVEN____SEVEN____TWO____ONE______FOUR____SIX______ONE__, gp_EGV__NINE____ONE____SEVEN____ZERO____ONE______FOUR____SIX______ONE__, gp_EGV__NINE____THREE____ZERO____NINE____NINE______FOUR____SIX______ONE__, gp_EGW__ZERO____SEVEN____ONE____EIGHT____ZERO______FOUR____SIX______ONE__, gp_EGW__ZERO____NINE____SIX____SEVEN____FIVE______FOUR____SIX______ONE__, gp_EGW__ZERO____ONE____FOUR____ONE____EIGHT______FOUR____SIX______ONE__, gp_EGV__NINE____THREE____FIVE____TWO____EIGHT______FOUR____SIX______ONE__, gp_EGV__NINE____THREE____FIVE____TWO____SIX______FOUR____SIX______ONE__, gp_EGV__NINE____NINE____SIX____THREE____EIGHT______FOUR____SIX______ONE__, gp_EGW__ZERO____SEVEN____SEVEN____THREE____SEVEN______FOUR____SIX______ONE__, gp_EGV__NINE____ONE____EIGHT____NINE____SIX______FOUR____SIX______ONE__, gp_EGW__ONE____THREE____THREE____FIVE____FIVE______FOUR____SIX______ONE__, gp_EGW__ONE____ZERO____ZERO____EIGHT____SEVEN______FOUR____SIX______ONE__, gp_EGW__ZERO____ZERO____ONE____FIVE____NINE______FOUR____SIX______ONE__, gp_EGV__NINE____FOUR____SIX____EIGHT____NINE______FOUR____SIX______ONE__, gp_EGW__ZERO____FOUR____THREE____FOUR____SEVEN______FOUR____SIX______ONE__, gp_EGV__NINE____TWO____SIX____ONE____THREE______FOUR____SIX______ONE__, gp_EGV__NINE____ONE____SEVEN____ZERO____SEVEN______FOUR____SIX______ONE__, gp_EGV__NINE____NINE____SIX____SEVEN____EIGHT______FOUR____SIX______ONE__, gp_EGV__NINE____FOUR____FIVE____TWO____THREE______FOUR____SIX______ONE__, gp_EGV__NINE____ONE____SEVEN____ZERO____ZERO______FOUR____SIX______ONE__, gp_EGW__ZERO____NINE____SEVEN____SEVEN____ZERO______FOUR____SIX______ONE__, gp_EGW__ZERO____ONE____FIVE____SIX____FIVE______FOUR____SIX______ONE__, gp_EGW__ONE____TWO____FOUR____SEVEN____NINE______FOUR____SIX______ONE__, gp_EGW__ZERO____THREE____EIGHT____NINE____SEVEN______FOUR____SIX______ONE__, gp_EGW__ONE____ZERO____TWO____ZERO____EIGHT______FOUR____SIX______ONE__, gp_EGV__NINE____ONE____EIGHT____NINE____FIVE______FOUR____SIX______ONE__, gp_EGW__ZERO____EIGHT____EIGHT____FOUR____FIVE______FOUR____SIX______ONE__, gp_EGV__NINE____SIX____ZERO____SEVEN____THREE______FOUR____SIX______ONE__, gp_EGV__NINE____SIX____SEVEN____NINE____TWO______FOUR____SIX______ONE__, gp_EGW__ZERO____ZERO____SEVEN____TWO____ZERO______FOUR____SIX______ONE__, gp_EGV__NINE____SIX____NINE____NINE____FIVE______FOUR____SIX______ONE__, gp_EGW__ZERO____FOUR____ONE____FOUR____SEVEN______FOUR____SIX______ONE__, gp_EGW__ZERO____THREE____SEVEN____ZERO____NINE______FOUR____SIX______ONE__, gp_EGV__NINE____EIGHT____THREE____EIGHT____ONE______FOUR____SIX______ONE__, gp_EGV__NINE____EIGHT____THREE____SEVEN____NINE______FOUR____SIX______ONE__, gp_EGV__NINE____THREE____FIVE____TWO____SEVEN______FOUR____SIX______ONE__, gp_EGW__ZERO____NINE____SEVEN____EIGHT____THREE______FOUR____SIX______ONE__, gp_EGV__NINE____THREE____SIX____FOUR____THREE______FOUR____SIX______ONE__, gp_EGW__ZERO____ONE____EIGHT____ONE____FIVE______FOUR____SIX______ONE__, gp_EGV__NINE____FOUR____FIVE____TWO____TWO______FOUR____SIX______ONE__, gp_EGV__NINE____THREE____SIX____FIVE____NINE______FOUR____SIX______ONE__, gp_EGW__ONE____ONE____THREE____EIGHT____ZERO______FOUR____SIX______ONE__, gp_EGV__NINE____ONE____EIGHT____ONE____FOUR______FOUR____SIX______ONE__, gp_EGW__ZERO____THREE____SEVEN____SIX____ONE______FOUR____SIX______ONE__, gp_EGW__ZERO____TWO____NINE____FOUR____FOUR______FOUR____SIX______ONE__, gp_EGW__ZERO____ZERO____THREE____EIGHT____TWO______FOUR____SIX______ONE__, gp_EGW__ZERO____ZERO____THREE____EIGHT____THREE______FOUR____SIX______ONE__, gp_EGW__ZERO____ZERO____FIVE____SIX____SEVEN______FOUR____SIX______ONE__, gp_EGW__ZERO____SIX____ZERO____ZERO____FIVE______FOUR____SIX______ONE__, gp_EGW__ZERO____THREE____TWO____ONE____FOUR______FOUR____SIX______ONE__, gp_EGV__NINE____FOUR____TWO____THREE____NINE______FOUR____SIX______ONE__, gp_EGW__ZERO____SIX____ZERO____ZERO____FOUR______FOUR____SIX______ONE__, gp_EGV__NINE____EIGHT____ZERO____SEVEN____SEVEN______FOUR____SIX______ONE__, gp_EGW__ZERO____NINE____EIGHT____ONE____FOUR______FOUR____SIX______ONE__, gp_EGW__ONE____FIVE____ONE____TWO____FIVE______FOUR____SIX______ONE__, gp_EGV__NINE____ONE____NINE____THREE____EIGHT______FOUR____SIX______ONE__, gp_EGV__NINE____FOUR____SIX____NINE____EIGHT______FOUR____SIX______ONE__, gp_EGW__ZERO____FOUR____FIVE____TWO____FIVE______FOUR____SIX______ONE__, gp_EGW__ZERO____FOUR____SEVEN____THREE____TWO______FOUR____SIX______ONE__, gp_EGW__ZERO____THREE____SEVEN____NINE____THREE______FOUR____SIX______ONE__, gp_EGW__ZERO____ZERO____THREE____ONE____TWO______FOUR____SIX______ONE__, gp_EGW__ZERO____SEVEN____SIX____NINE____THREE______FOUR____SIX______ONE__, gp_EGW__ZERO____FIVE____EIGHT____THREE____THREE______FOUR____SIX______ONE__, gp_EGW__ZERO____THREE____SEVEN____NINE____TWO______FOUR____SIX______ONE__, gp_EGV__NINE____ONE____NINE____FOUR____FOUR______FOUR____SIX______ONE__, gp_EGV__NINE____THREE____FOUR____SEVEN____FOUR______FOUR____SIX______ONE__, gp_EGW__ZERO____EIGHT____SIX____ONE____NINE______FOUR____SIX______ONE__, gp_EGV__NINE____NINE____TWO____EIGHT____TWO______FOUR____SIX______ONE__, gp_EGV__NINE____EIGHT____FOUR____ZERO____FOUR______FOUR____SIX______ONE__, gp_EGW__ONE____FOUR____ZERO____FIVE____FOUR______FOUR____SIX______ONE__